Chloroalkane and chloroalkene degradation - Bacillus anthracis Vollum
KEGG pathway banv00625
Organism: Bacillus anthracis Vollum (Prokaryotes > Bacteria > Bacilli > Bacillus)
Derived from the reference map by orthology, which does not show that the pathway is active here.
Class: Metabolism > Xenobiotics biodegradation and metabolism

Reactions:
* Chloroacetaldehyde => Chloroacetic acid. Chloroacetaldehyde + NAD+ + H2O <=> Chloroacetic acid + NADH + H+ (R05286, EC 1.2.1.3). Catalysed by aldehyde dehydrogenase (NAD+): DJ46_2329, DJ46_1606, DJ46_121.
* Chloroacetic acid => Glycolate. Chloroacetic acid + H2O <=> Glycolate + Hydrochloric acid (R05287, EC 3.8.1.2). Catalysed by 2-haloacid dehalogenase: DJ46_2125, DJ46_4304.
* trans-3-Chloro-2-propene-1-ol => trans-3-Chloroallyl aldehyde. trans-3-Chloro-2-propene-1-ol + NAD+ <=> trans-3-Chloroallyl aldehyde + NADH + H+ (R05233, EC 1.1.1.1). Catalysed by alcohol dehydrogenase: DJ46_1369, DJ46_2287, DJ46_1019; S-(hydroxymethyl)glutathione dehydrogenase / alcohol dehydrogenase: DJ46_1885; acetaldehyde dehydrogenase / alcohol dehydrogenase: DJ46_3276; alcohol dehydrogenase, propanol-preferring: DJ46_1064.
* trans-3-Chloroallyl aldehyde => trans-3-Chloroacrylic acid. trans-3-Chloroallyl aldehyde + H2O <=> trans-3-Chloroacrylic acid + 2 H+ (R05237, EC 1.2.1.3). Catalysed by aldehyde dehydrogenase (NAD+): DJ46_2329, DJ46_1606, DJ46_121.
* cis-3-Chloro-2-propene-1-ol => cis-3-Chloroallyl aldehyde. cis-3-Chloro-2-propene-1-ol + NAD+ <=> cis-3-Chloroallyl aldehyde + NADH + H+ (R05234, EC 1.1.1.1). Catalysed by alcohol dehydrogenase: DJ46_1369, DJ46_2287, DJ46_1019; S-(hydroxymethyl)glutathione dehydrogenase / alcohol dehydrogenase: DJ46_1885; acetaldehyde dehydrogenase / alcohol dehydrogenase: DJ46_3276; alcohol dehydrogenase, propanol-preferring: DJ46_1064.
* cis-3-Chloroallyl aldehyde => cis-3-Chloroacrylic acid. cis-3-Chloroallyl aldehyde + H2O <=> cis-3-Chloroacrylic acid + 2 H+ (R05238, EC 1.2.1.3). Catalysed by aldehyde dehydrogenase (NAD+): DJ46_2329, DJ46_1606, DJ46_121.
